One subsystem of M_xanthus_model_V4 (BondonMickael/M_xanthus-E_coli-Predation), a genome-scale metabolic model of an organism or community that the file does not name: 5 reactions and 12 genes.
The model file names no subsystems; reactions are grouped by the subsystem or pathway that their identifiers have in BiGG, VMH, KEGG or MetaCyc, so a group may be only a fragment of its pathway.

- H2O + 3-phosphoadenylylsulfate => APS + Phosphate in the cytosol. 3'-Phospho-5'-adenylyl sulfate 3'-phosphohydrolase [c] (EC 3.1.3.7), encoded by MXAN_2369. KEGG R00508; MetaNetX MNXR96322.
- APS + trdrd => AMP + H+ + Sulfite + trdox in the cytosol. AMP,sulfite:thioredoxin-disulfide oxidoreductase(adenosine-5'-phosphosulfate-forming) [c] (EC 1.8.4.10), encoded by MXAN_2340. Rhea 21979; KEGG R07176; MetaNetX MNXR95901.
- 3 H+ + 3 NADPH + Sulfite => 3 H2O + H2S + 3 NADP in the cytosol. hydrogen-sulfide:NADP+ oxidoreductase (EC 1.8.2.2, 1.8.1.2), encoded by MXAN_2335 and MXAN_2334. Rhea 13803, 13804; KEGG R00858; MetaNetX MNXR104650.
- C15602 + H2S <=> Polysulfide + p-Hydroquinone in the cytosol. sulfide:quinone oxidoreductase [c] (EC 1.8.5.-), encoded by MXAN_0181. KEGG R10152; MetaNetX MNXR139765.
- 3-phosphoadenylylsulfate + trdrd => H+ + Adenosine 3-5-bisphosphate + Sulfite + trdox in the cytosol. adenosine 3',5'-bisphosphate,sulfite:oxidized-thioredoxin oxidoreductase (3'-phosphoadenosine-5'-phosphosulfate -forming) [c] (EC 1.8.4.8), encoded by (MXAN_6848 and MXAN_6931 and MXAN_2652 and MXAN_6469 and MXAN_3703 and MXAN_5670 and MXAN_2256) or MXAN_2340. KEGG R02021; MetaNetX MNXR102376.

Genes: MXAN_2340, MXAN_2369, MXAN_6848, MXAN_6931, MXAN_2652, MXAN_6469, MXAN_3703, MXAN_5670, MXAN_2256, MXAN_2335, MXAN_2334, MXAN_0181

Subsystem: Sulfur metabolism